Reactions with no subsystem in an organism or community that the file does not name (part 13 of 14)
Subsystem of pairedModel_B2R09_Kbase.sbml_I3M17_Kbase (ashi198/FBA_analysis), a genome-scale metabolic model of an organism or community that the file does not name. It holds 1921 reactions.

1639. Acetyl CoA maltose O acetyltransferase (I3M17_Kbase.sbml_R_rxn01133_c0)
   Acetyl CoA + Maltose => CoA + Acetyl maltose  (cytosol_0)
   Note: PROTEIN_ASSOCIATION:I3M17.fsa_assembly.RAST.CDS.1962

1640. Acetyl CoA L homoserine O acetyltransferase (I3M17_Kbase.sbml_R_rxn01303_c0)
   Acetyl CoA + L Homoserine => CoA + O Acetyl L homoserine  (cytosol_0)
   Note: PROTEIN_ASSOCIATION:I3M17.fsa_assembly.RAST.CDS.1233

1641. Octanoyl CoA acetyl CoA C acyltransferase (I3M17_Kbase.sbml_R_rxn02680_c0)
   Acetyl CoA + Octanoyl CoA <=> CoA + 3 Oxodecanoyl CoA  (cytosol_0)
   Note: PROTEIN_ASSOCIATION:I3M17.fsa_assembly.RAST.CDS.2672

1642. Decanoyl CoA acetyl CoA C acyltransferase (I3M17_Kbase.sbml_R_rxn03243_c0)
   Acetyl CoA + Decanoyl CoA <=> CoA + 3 Oxododecanoyl CoA  (cytosol_0)
   Note: PROTEIN_ASSOCIATION:I3M17.fsa_assembly.RAST.CDS.2672

1643. Acetyl CoA carbon dioxide ligase ADP forming (I3M17_Kbase.sbml_R_rxn00533_c0)
   Acetyl CoA + ATP + H2CO3 => H plus + ADP + Phosphate + Malonyl CoA  (cytosol_0)
   Note: PROTEIN_ASSOCIATION:(I3M17.fsa_assembly.RAST.CDS.4860 or I3M17.fsa_assembly.RAST.CDS.1391)

1644. acetyl CoA propanoyl CoA 2 C acetyltransferase (I3M17_Kbase.sbml_R_rxn00676_c0)
   Acetyl CoA + Propionyl CoA <=> CoA + 2 Methylacetoacetyl CoA  (cytosol_0)
   Note: PROTEIN_ASSOCIATION:I3M17.fsa_assembly.RAST.CDS.2672

1645. Acetyl CoA D glucosamine 1 phosphate N acetyltransferase (I3M17_Kbase.sbml_R_rxn03638_c0)
   Acetyl CoA + D Glucosamine1 phosphate => H plus + CoA + N Acetyl D glucosamine1 phosphate  (cytosol_0)
   Note: PROTEIN_ASSOCIATION:(I3M17.fsa_assembly.RAST.CDS.3410 and I3M17.fsa_assembly.RAST.CDS.3410)

1646. UTP N acetyl alpha D glucosamine 1 phosphate uridylyltransferase (I3M17_Kbase.sbml_R_rxn00293_c0)
   UTP + N Acetyl D glucosamine1 phosphate => PPi + UDP N acetylglucosamine  (cytosol_0)
   Note: PROTEIN_ASSOCIATION:(I3M17.fsa_assembly.RAST.CDS.3410 and I3M17.fsa_assembly.RAST.CDS.3410)

1647. UDP N acetyl D glucosamine 2 epimerase (I3M17_Kbase.sbml_R_rxn00292_c0)
   UDP N acetylglucosamine + H2O => UDP + N Acetyl D mannosamine  (cytosol_0)
   Note: PROTEIN_ASSOCIATION:I3M17.fsa_assembly.RAST.CDS.2804

1648. N acetyl D glucosamine 2 epimerase (I3M17_Kbase.sbml_R_rxn00897_c0)
   N Acetyl D glucosamine <=> N Acetyl D mannosamine  (cytosol_0)
   Note: PROTEIN_ASSOCIATION:(I3M17.fsa_assembly.RAST.CDS.1130 or I3M17.fsa_assembly.RAST.CDS.1401)

1649. palmitoyl lipoteichoic acid synthesis n24 linked N acetylglucosamine substituted (I3M17_Kbase.sbml_R_rxn10307_c0)
   Palmitoyllipoteichoic acid n24 linked unsubstituted + 24 UDP N acetylglucosamine <=> 24 UDP + Palmitoyllipoteichoic acid n24 linked N acetyl D glucosamine  (cytosol_0)
   Note: PROTEIN_ASSOCIATION:(I3M17.fsa_assembly.RAST.CDS.5221 or I3M17.fsa_assembly.RAST.CDS.582)

1650. anteisopentadecanoyl lipoteichoic acid synthesis n24 linked N acetylglucosamine substituted (I3M17_Kbase.sbml_R_rxn10314_c0)
   24 UDP N acetylglucosamine + Anteisopentadecanoyllipoteichoic acid n24 linked unsubstituted <=> 24 UDP + Anteisopentadecanoyllipoteichoic acid n24 linked N acetyl D glucosamine  (cytosol_0)
   Note: PROTEIN_ASSOCIATION:(I3M17.fsa_assembly.RAST.CDS.582 or I3M17.fsa_assembly.RAST.CDS.5221)

1651. UDP N acetyl D glucosamine 2 epimerase (I3M17_Kbase.sbml_R_rxn00297_c0)
   UDP N acetylglucosamine <=> UDP N acetyl D mannosamine  (cytosol_0)
   Note: PROTEIN_ASSOCIATION:I3M17.fsa_assembly.RAST.CDS.2804

1652. isopentadecanoyl lipoteichoic acid synthesis n24 linked N acetylglucosamine substituted (I3M17_Kbase.sbml_R_rxn10313_c0)
   24 UDP N acetylglucosamine + Isopentadecanoyllipoteichoic acid n24 linked unsubstituted <=> 24 UDP + Isopentadecanoyllipoteichoic acid n24 linked N acetyl D glucosamine  (cytosol_0)
   Note: PROTEIN_ASSOCIATION:(I3M17.fsa_assembly.RAST.CDS.582 or I3M17.fsa_assembly.RAST.CDS.5221)

1653. stearoyl lipoteichoic acid synthesis n24 linked N acetylglucosamine substituted (I3M17_Kbase.sbml_R_rxn10309_c0)
   24 UDP N acetylglucosamine + Stearoyllipoteichoic acid n24 linked unsubstituted <=> 24 UDP + Stearoyllipoteichoic acid n24 linked N acetyl D glucosamine  (cytosol_0)
   Note: PROTEIN_ASSOCIATION:(I3M17.fsa_assembly.RAST.CDS.5221 or I3M17.fsa_assembly.RAST.CDS.582)

1654. isohexadecanoyl lipoteichoic acid synthesis n24 linked N acetylglucosamine substituted (I3M17_Kbase.sbml_R_rxn10315_c0)
   24 UDP N acetylglucosamine + Isohexadecanoyllipoteichoic acid n24 linked unsubstituted <=> 24 UDP + Isohexadecanoyllipoteichoic acid n24 linked N acetyl D glucosamine  (cytosol_0)
   Note: PROTEIN_ASSOCIATION:(I3M17.fsa_assembly.RAST.CDS.582 or I3M17.fsa_assembly.RAST.CDS.5221)

1655. myristoyl lipoteichoic acid synthesis n24 linked N acetylglucosamine substituted (I3M17_Kbase.sbml_R_rxn10308_c0)
   24 UDP N acetylglucosamine + Myristoyllipoteichoic acid n24 linked unsubstituted <=> 24 UDP + Myristoyllipoteichoic acid n24 linked N acetyl D glucosamine  (cytosol_0)
   Note: PROTEIN_ASSOCIATION:(I3M17.fsa_assembly.RAST.CDS.582 or I3M17.fsa_assembly.RAST.CDS.5221)

1656. isotetradecanoyl lipoteichoic acid synthesis n24 linked N acetylglucosamine substituted (I3M17_Kbase.sbml_R_rxn10312_c0)
   24 UDP N acetylglucosamine + Isotetradecanoyllipoteichoic acid n24 linked unsubstituted <=> 24 UDP + Isotetradecanoyllipoteichoic acid n24 linked N acetyl D glucosamine  (cytosol_0)
   Note: PROTEIN_ASSOCIATION:(I3M17.fsa_assembly.RAST.CDS.5221 or I3M17.fsa_assembly.RAST.CDS.582)

1657. R05146 (I3M17_Kbase.sbml_R_rxn06865_c0)
   Dodecanoyl ACP + kdo2 lipid iva => ACP + Lauroyl KDO2 lipid IVA  (cytosol_0)
   Note: PROTEIN_ASSOCIATION:I3M17.fsa_assembly.RAST.CDS.2988

1658. 2R 3S 3 methylmalate NAD plus oxidoreductase (I3M17_Kbase.sbml_R_rxn00735_c0)
   NADH + CO2 + 2 Oxobutyrate <=> NAD + D erythro 3 Methylmalate  (cytosol_0)
   Note: PROTEIN_ASSOCIATION:I3M17.fsa_assembly.RAST.CDS.4737

1659. 3 methylbutanoyl CoA enzyme N6 dihydrolipoyllysine S 3 methylbutanoyltransferase (I3M17_Kbase.sbml_R_rxn06586_c0)
   Dihydrolipoamide + Isovaleryl CoA <=> CoA + S 3 Methylbutanoyl dihydrolipoamide E  (cytosol_0)
   Note: PROTEIN_ASSOCIATION:I3M17.fsa_assembly.RAST.CDS.3119

1660. S 2 methylbutanoyl CoA enzyme N6 dihydrolipoyllysine S 2 methylbutanoyltransferase (I3M17_Kbase.sbml_R_rxn06335_c0)
   Dihydrolipoamide + 2 Methylbutyryl CoA <=> CoA + S 2 Methylbutanoyl dihydrolipoamide E  (cytosol_0)
   Note: PROTEIN_ASSOCIATION:I3M17.fsa_assembly.RAST.CDS.3119

1661. 2 methylpropanoyl CoA enzyme N6 dihydrolipoyllysine S 2 methylpropanoyltransferase (I3M17_Kbase.sbml_R_rxn01925_c0)
   Dihydrolipoamide + Isobutyryl CoA <=> S 2 Methylpropionyl dihydrolipoamide + CoA  (cytosol_0)
   Note: PROTEIN_ASSOCIATION:I3M17.fsa_assembly.RAST.CDS.3119

1662. S 3 Hydroxyhexadecanoyl CoA hydro lyase (I3M17_Kbase.sbml_R_rxn03240_c0)
   S 3 Hydroxyhexadecanoyl CoA <=> H2O + 2E Hexadecenoyl CoA  (cytosol_0)
   Note: PROTEIN_ASSOCIATION:I3M17.fsa_assembly.RAST.CDS.823

1663. 6 Phospho D glucono 1 5 lactone lactonohydrolase (I3M17_Kbase.sbml_R_rxn01476_c0)
   H2O + 6 phospho D glucono 1 5 lactone => H plus + 6 Phospho D gluconate  (cytosol_0)
   Note: PROTEIN_ASSOCIATION:(I3M17.fsa_assembly.RAST.CDS.3979 or I3M17.fsa_assembly.RAST.CDS.3329)

1664. 6 phospho D gluconate NADP plus 2 oxidoreductase decarboxylating (I3M17_Kbase.sbml_R_rxn01115_c0)
   NADP + 6 Phospho D gluconate => CO2 + NADPH + D Ribulose5 phosphate  (cytosol_0)
   Note: PROTEIN_ASSOCIATION:(I3M17.fsa_assembly.RAST.CDS.223 or I3M17.fsa_assembly.RAST.CDS.223)

1665. RXN 3341c (I3M17_Kbase.sbml_R_rxn11040_c0)
   NAD + 6 Phospho D gluconate => NADH + CO2 + D Ribulose5 phosphate  (cytosol_0)
   Note: PROTEIN_ASSOCIATION:I3M17.fsa_assembly.RAST.CDS.223

1666. S Malate NADP plus oxidoreductaseoxaloacetate decarboxylating (I3M17_Kbase.sbml_R_rxn00161_c0)
   NADP + L Malate => CO2 + NADPH + Pyruvate  (cytosol_0)
   Note: PROTEIN_ASSOCIATION:I3M17.fsa_assembly.RAST.CDS.813

1667. NADPH NAD plus oxidoreductase (I3M17_Kbase.sbml_R_rxn00083_c0)
   NAD + NADPH => NADH + NADP  (cytosol_0)
   Note: PROTEIN_ASSOCIATION:(I3M17.fsa_assembly.RAST.CDS.3764 or I3M17.fsa_assembly.RAST.CDS.3766 or I3M17.fsa_assembly.RAST.CDS.3765)

1668. isocitrate hydro lyase cis aconitate forming (I3M17_Kbase.sbml_R_rxn01388_c0)
   Isocitrate <=> H2O + cis Aconitate  (cytosol_0)
   Note: PROTEIN_ASSOCIATION:(I3M17.fsa_assembly.RAST.CDS.3063 or I3M17.fsa_assembly.RAST.CDS.945)

1669. citrate hydro lyase cis aconitate forming (I3M17_Kbase.sbml_R_rxn00974_c0)
   Citrate <=> H2O + cis Aconitate  (cytosol_0)
   Note: PROTEIN_ASSOCIATION:(I3M17.fsa_assembly.RAST.CDS.3063 or I3M17.fsa_assembly.RAST.CDS.945)

1670. S Hydroxyhexanoyl CoA hydro lyase (I3M17_Kbase.sbml_R_rxn03250_c0)
   S Hydroxyhexanoyl CoA <=> H2O + 2E Hexenoyl CoA  (cytosol_0)
   Note: PROTEIN_ASSOCIATION:I3M17.fsa_assembly.RAST.CDS.823

1671. ATP Sedoheptulose 7 phosphate 1 phosphotransferase (I3M17_Kbase.sbml_R_rxn01343_c0)
   ATP + Sedoheptulose7 phosphate => H plus + ADP + Sedoheptulose 1 7 bisphosphate  (cytosol_0)
   Note: PROTEIN_ASSOCIATION:(I3M17.fsa_assembly.RAST.CDS.3875 or I3M17.fsa_assembly.RAST.CDS.733)

1672. palmitoyl lipoteichoic acid synthesis n24 linked glucose substituted (I3M17_Kbase.sbml_R_rxn10298_c0)
   24 UDP glucose + Palmitoyllipoteichoic acid n24 linked unsubstituted <=> 24 UDP + Palmitoyllipoteichoic acid n24 linked glucose substituted  (cytosol_0)
   Note: PROTEIN_ASSOCIATION:I3M17.fsa_assembly.RAST.CDS.2155

1673. FACOAL160ISO (I3M17_Kbase.sbml_R_rxn05250_c0)
   CoA + ATP + fa6 => PPi + AMP + fa6coa  (cytosol_0)
   Note: PROTEIN_ASSOCIATION:I3M17.fsa_assembly.RAST.CDS.1961

1674. GDP mannose 4 6 hydro lyase GDP 4 dehydro 6 deoxy D mannose forming (I3M17_Kbase.sbml_R_rxn00642_c0)
   GDP mannose => H2O + GDP 4 dehydro D rhamnose  (cytosol_0)
   Note: PROTEIN_ASSOCIATION:I3M17.fsa_assembly.RAST.CDS.566

1675. maltose glucohydrolase (I3M17_Kbase.sbml_R_rxn00022_c0)
   H2O + Maltose => 2 D Glucose  (cytosol_0)
   Note: PROTEIN_ASSOCIATION:(I3M17.fsa_assembly.RAST.CDS.3660 or I3M17.fsa_assembly.RAST.CDS.2731 or I3M17.fsa_assembly.RAST.CDS.1777 or I3M17.fsa_assembly.RAST.CDS.736)

1676. Lactose galactohydrolase (I3M17_Kbase.sbml_R_rxn00816_c0)
   H2O + LACT <=> D Glucose + Galactose  (cytosol_0)
   Note: PROTEIN_ASSOCIATION:(I3M17.fsa_assembly.RAST.CDS.3370 or I3M17.fsa_assembly.RAST.CDS.48 or I3M17.fsa_assembly.RAST.CDS.3974 or I3M17.fsa_assembly.RAST.CDS.2312 or I3M17.fsa_assembly.RAST.CDS.3694)

1677. D glucose aldose ketose isomerase (I3M17_Kbase.sbml_R_rxn00223_c0)
   D Glucose <=> D Fructose  (cytosol_0)
   Note: PROTEIN_ASSOCIATION:I3M17.fsa_assembly.RAST.CDS.4055

1678. ATP D fructose 6 phosphotransferase (I3M17_Kbase.sbml_R_rxn00547_c0)
   ATP + D Fructose => H plus + ADP + D fructose 6 phosphate  (cytosol_0)
   Note: PROTEIN_ASSOCIATION:I3M17.fsa_assembly.RAST.CDS.2021

1679. sucrose phosphate alpha D glucosyltransferase (I3M17_Kbase.sbml_R_rxn00577_c0)
   Phosphate + Sucrose <=> Glucose 1 phosphate + D Fructose  (cytosol_0)
   Note: PROTEIN_ASSOCIATION:I3M17.fsa_assembly.RAST.CDS.2309

1680. D glucose 1 epimerase (I3M17_Kbase.sbml_R_rxn01171_c0)
   D Glucose <=> beta D Glucose  (cytosol_0)
   Note: PROTEIN_ASSOCIATION:I3M17.fsa_assembly.RAST.CDS.49

1681. ATP D galactose 1 phosphotransferase (I3M17_Kbase.sbml_R_rxn00808_c0)
   ATP + Galactose => H plus + ADP + D Galactose 1 phosphate  (cytosol_0)
   Note: PROTEIN_ASSOCIATION:I3M17.fsa_assembly.RAST.CDS.5044

1682. ATP 2 deoxy 5 hydroxymethylcytidine 5 diphosphate phosphotransferase (I3M17_Kbase.sbml_R_rxn00107_c0)
   ATP + 2 Deoxy 5 hydroxymethylcytidine 5 diphosphate => ADP + 2 Deoxy 5 hydroxymethylcytidine 5 triphosphate  (cytosol_0)
   Note: PROTEIN_ASSOCIATION:I3M17.fsa_assembly.RAST.CDS.2529

1683. Sulfate adenyltransferase (I3M17_Kbase.sbml_R_rxn09240_c0)
   ATP + H2O + GTP + Sulfate => PPi + H plus + Phosphate + GDP + APS  (cytosol_0)
   Note: PROTEIN_ASSOCIATION:(I3M17.fsa_assembly.RAST.CDS.4079 and I3M17.fsa_assembly.RAST.CDS.4078)

1684. ATP adenylylsulfate 3 phosphotransferase (I3M17_Kbase.sbml_R_rxn00361_c0)
   ATP + APS => H plus + ADP + 3 phosphoadenylylsulfate  (cytosol_0)
   Note: PROTEIN_ASSOCIATION:I3M17.fsa_assembly.RAST.CDS.4080

1685. 2 Deoxycytidine 5 monophosphate phosphohydrolase (I3M17_Kbase.sbml_R_rxn01218_c0)
   H2O + dCMP => Phosphate + Deoxycytidine  (cytosol_0)
   Note: PROTEIN_ASSOCIATION:(I3M17.fsa_assembly.RAST.CDS.1838 or (I3M17.fsa_assembly.RAST.CDS.4344 or I3M17.fsa_assembly.RAST.CDS.2837))

1686. 3R 3 Hydroxybutanoyl acyl carrier protein hydro lyase (I3M17_Kbase.sbml_R_rxn05334_c0)
   R 3 Hydroxyoctanoyl acyl carrier protein <=> H2O + 2E Octenoyl acp  (cytosol_0)
   Note: PROTEIN_ASSOCIATION:(I3M17.fsa_assembly.RAST.CDS.1107 or I3M17.fsa_assembly.RAST.CDS.2049)

1687. diphosphate phosphohydrolase (I3M17_Kbase.sbml_R_rxn00001_c0)
   PPi + H2O => H plus + 2 Phosphate  (cytosol_0)
   Note: PROTEIN_ASSOCIATION:I3M17.fsa_assembly.RAST.CDS.2037

1688. ATP D ribulose 5 phosphotransferase (I3M17_Kbase.sbml_R_rxn01114_c0)
   ATP + D Ribulose => H plus + ADP + D Ribulose5 phosphate  (cytosol_0)
   Note: PROTEIN_ASSOCIATION:I3M17.fsa_assembly.RAST.CDS.1908

1689. R01647 (I3M17_Kbase.sbml_R_rxn01203_c0)
   2 4 Dihydroxyhept 2 enedioate => Pyruvate + 4 Oxobutanoate  (cytosol_0)
   Note: PROTEIN_ASSOCIATION:(I3M17.fsa_assembly.RAST.CDS.3477 or I3M17.fsa_assembly.RAST.CDS.4126 or I3M17.fsa_assembly.RAST.CDS.166)

1690. XTP pyrophosphohydrolase (I3M17_Kbase.sbml_R_rxn01962_c0)
   H2O + XTP => PPi + 2 H plus + XMP  (cytosol_0)
   Note: PROTEIN_ASSOCIATION:I3M17.fsa_assembly.RAST.CDS.4934

1691. Xanthosine 5 phosphate phosphohydrolase (I3M17_Kbase.sbml_R_rxn01961_c0)
   H2O + XMP => Phosphate + Xanthosine  (cytosol_0)
   Note: PROTEIN_ASSOCIATION:(I3M17.fsa_assembly.RAST.CDS.1838 or (I3M17.fsa_assembly.RAST.CDS.2837 or I3M17.fsa_assembly.RAST.CDS.4344))

1692. Pyridoxamine 5 phosphate oxygen oxidoreductase deaminating (I3M17_Kbase.sbml_R_rxn00208_c0)
   H2O + O2 + Pyridoxamine phosphate => NH3 + Pyridoxal phosphate + H2O2  (cytosol_0)
   Note: PROTEIN_ASSOCIATION:(I3M17.fsa_assembly.RAST.CDS.2425 or I3M17.fsa_assembly.RAST.CDS.1583)

1693. 5 methyl 3 hydroxy hexanoyl ACP hydro lyase (I3M17_Kbase.sbml_R_rxn05386_c0)
   5 methyl 3 hydroxy hexanoyl ACP <=> H2O + 5 methyl trans hex 2 enoyl ACP  (cytosol_0)
   Note: PROTEIN_ASSOCIATION:(I3M17.fsa_assembly.RAST.CDS.1107 or I3M17.fsa_assembly.RAST.CDS.2049)

1694. Glycerophosphodiester phosphodiesterase (I3M17_Kbase.sbml_R_rxn08669_c0)
   H2O + Glycerophosphoglycerol => H plus + Glycerol 3 phosphate + Glycerol  (cytosol_0)
   Note: PROTEIN_ASSOCIATION:(I3M17.fsa_assembly.RAST.CDS.1231 or I3M17.fsa_assembly.RAST.CDS.1080 or I3M17.fsa_assembly.RAST.CDS.1331 or I3M17.fsa_assembly.RAST.CDS.3989)

1695. ATP shikimate 3 phosphotransferase (I3M17_Kbase.sbml_R_rxn01739_c0)
   ATP + Shikimate => H plus + ADP + 3 phosphoshikimate  (cytosol_0)
   Note: PROTEIN_ASSOCIATION:I3M17.fsa_assembly.RAST.CDS.3024

1696. guanosine 3 5 bisdiphosphate 3 diphosphohydrolase (I3M17_Kbase.sbml_R_rxn00242_c0)
   H2O + Guanosine 3 5 bisdiphosphate => PPi + GDP  (cytosol_0)
   Note: PROTEIN_ASSOCIATION:I3M17.fsa_assembly.RAST.CDS.4907

1697. 7 methyl 3 hydroxy octanoyl ACP hydro lyase (I3M17_Kbase.sbml_R_rxn05390_c0)
   7 methyl 3 hydroxy octanoyl ACP <=> 7 methyl trans oct 2 enoyl ACP + H2O  (cytosol_0)
   Note: PROTEIN_ASSOCIATION:(I3M17.fsa_assembly.RAST.CDS.1107 or I3M17.fsa_assembly.RAST.CDS.2049)

1698. 1D myo Inositol 1 phosphate phosphohydrolase (I3M17_Kbase.sbml_R_rxn00881_c0)
   H2O + Inositol 1 phosphate => Phosphate + L Inositol  (cytosol_0)
   Note: PROTEIN_ASSOCIATION:(I3M17.fsa_assembly.RAST.CDS.284 or I3M17.fsa_assembly.RAST.CDS.2240)

1699. myo Inositol oxygen oxidoreductase (I3M17_Kbase.sbml_R_rxn00880_c0)
   O2 + L Inositol => H plus + H2O + Glucuronate  (cytosol_0)
   Note: PROTEIN_ASSOCIATION:I3M17.fsa_assembly.RAST.CDS.1617

1700. D glucuronate aldose ketose isomerase (I3M17_Kbase.sbml_R_rxn01080_c0)
   Glucuronate <=> D Fructuronate  (cytosol_0)
   Note: PROTEIN_ASSOCIATION:I3M17.fsa_assembly.RAST.CDS.2847

1701. dihydroorotic acid menaquinone 8 (I3M17_Kbase.sbml_R_rxn08336_c0)
   Menaquinone 8 + S Dihydroorotate => Menaquinol 8 + Orotate  (cytosol_0)
   Note: PROTEIN_ASSOCIATION:I3M17.fsa_assembly.RAST.CDS.3415

1702. L Histidinol phosphate phosphohydrolase (I3M17_Kbase.sbml_R_rxn02160_c0)
   H2O + L histidinol phosphate => Phosphate + L Histidinol  (cytosol_0)
   Note: PROTEIN_ASSOCIATION:I3M17.fsa_assembly.RAST.CDS.1404

1703. ATP L selenomethione S adenosyltransferase (I3M17_Kbase.sbml_R_rxn03264_c0)
   ATP + H2O + Selenomethionine => PPi + H plus + Phosphate + Se Adenosylselenomethionine  (cytosol_0)
   Note: PROTEIN_ASSOCIATION:I3M17.fsa_assembly.RAST.CDS.4939

1704. 3R 3 Hydroxybutanoyl acyl carrier protein hydro lyase (I3M17_Kbase.sbml_R_rxn05329_c0)
   R 3 Hydroxybutanoyl acyl carrier protein <=> H2O + But 2 enoyl acyl carrier protein  (cytosol_0)
   Note: PROTEIN_ASSOCIATION:(I3M17.fsa_assembly.RAST.CDS.2049 or I3M17.fsa_assembly.RAST.CDS.1107)

1705. methionyl aminopeptidase (I3M17_Kbase.sbml_R_rxn12638_c0)
   H2O + gly pro L => Glycine + L Proline  (cytosol_0)
   Note: PROTEIN_ASSOCIATION:(I3M17.fsa_assembly.RAST.CDS.3628 or I3M17.fsa_assembly.RAST.CDS.2940 or I3M17.fsa_assembly.RAST.CDS.4394)

1706. FACOAL150anteiso (I3M17_Kbase.sbml_R_rxn05248_c0)
   CoA + ATP + fa4 => PPi + AMP + fa4coa  (cytosol_0)
   Note: PROTEIN_ASSOCIATION:I3M17.fsa_assembly.RAST.CDS.1961

1707. N Acetyl D glucosamineanhydrousN Acetylmuramyl tetrapeptide beta 1 4 N acetylglucosaminidase (I3M17_Kbase.sbml_R_rxn08078_c0)
   H2O + N Acetyl D glucosamineanhydrousN Acetylmuramyl tetrapeptide <=> N Acetyl D glucosamine + 1 6 anhydrous N Acetylmuramyl tetrapeptide  (cytosol_0)
   Note: PROTEIN_ASSOCIATION:(I3M17.fsa_assembly.RAST.CDS.1055 or I3M17.fsa_assembly.RAST.CDS.1768)

1708. anhydrous N Acetylmuramyl tetrapeptide amidase (I3M17_Kbase.sbml_R_rxn08124_c0)
   H2O + 1 6 anhydrous N Acetylmuramyl tetrapeptide <=> 1 6 anhydrous N Acetylmuramate + L alanine D glutamate meso 2 6 diaminoheptanedioate D alanine  (cytosol_0)
   Note: PROTEIN_ASSOCIATION:(I3M17.fsa_assembly.RAST.CDS.1758 or I3M17.fsa_assembly.RAST.CDS.2907)

1709. N Acetyl D glucosamineanhydrousN Acetylmuramyl tetrapeptide amidase periplasm (I3M17_Kbase.sbml_R_rxn08076_c0)
   H2O + N Acetyl D glucosamineanhydrousN Acetylmuramyl tetrapeptide <=> N Acetyl D glucosamineanhydrousN Acetylmuramic acid + L alanine D glutamate meso 2 6 diaminoheptanedioate D alanine  (cytosol_0)
   Note: PROTEIN_ASSOCIATION:(I3M17.fsa_assembly.RAST.CDS.2907 or I3M17.fsa_assembly.RAST.CDS.1758)

1710. N Acetyl D glucosamineanhydrousN Acetylmuramyl tripeptide amidase periplasm (I3M17_Kbase.sbml_R_rxn08073_c0)
   H2O + N Acetyl D glucosamineanhydrousN Acetylmuramyl tripeptide <=> L alanine D glutamate meso 2 6 diaminoheptanedioate + N Acetyl D glucosamineanhydrousN Acetylmuramic acid  (cytosol_0)
   Note: PROTEIN_ASSOCIATION:(I3M17.fsa_assembly.RAST.CDS.1758 or I3M17.fsa_assembly.RAST.CDS.2907)

1711. anhydrous N Acetylmuramyl tripeptide amidase (I3M17_Kbase.sbml_R_rxn08123_c0)
   H2O + 1 6 anhydrous N Acetylmuramyl tripeptide <=> 1 6 anhydrous N Acetylmuramate + L alanine D glutamate meso 2 6 diaminoheptanedioate  (cytosol_0)
   Note: PROTEIN_ASSOCIATION:(I3M17.fsa_assembly.RAST.CDS.1758 or I3M17.fsa_assembly.RAST.CDS.2907)

1712. 1 6 anhydrous N Acetylmuramate kinase (I3M17_Kbase.sbml_R_rxn08136_c0)
   ATP + H2O + 1 6 anhydrous N Acetylmuramate => ADP + MurNAc 6 phosphate  (cytosol_0)
   Note: PROTEIN_ASSOCIATION:I3M17.fsa_assembly.RAST.CDS.2252

1713. L Arabinose aldose ketose isomerase (I3M17_Kbase.sbml_R_rxn01292_c0)
   L Arabinose <=> L Ribulose  (cytosol_0)
   Note: PROTEIN_ASSOCIATION:I3M17.fsa_assembly.RAST.CDS.1751

1714. ATP L ribulose 5 phosphotransferase (I3M17_Kbase.sbml_R_rxn01763_c0)
   ATP + L Ribulose => H plus + ADP + L ribulose 5 phosphate  (cytosol_0)
   Note: PROTEIN_ASSOCIATION:I3M17.fsa_assembly.RAST.CDS.1908

1715. GTP 7 8 8 9 dihydrolase diphosphate forming (I3M17_Kbase.sbml_R_rxn00300_c0)
   3 H2O + GTP => PPi + 3 H plus + Formate + 2 5 Diamino 6 5 phosphoribosylamino 4 pyrimidineone  (cytosol_0)
   Note: PROTEIN_ASSOCIATION:I3M17.fsa_assembly.RAST.CDS.1840

1716. sn Glycero 3 phosphocholine glycerophosphohydrolase (I3M17_Kbase.sbml_R_rxn00758_c0)
   H2O + Glycerophosphocholine => H plus + Glycerol 3 phosphate + Choline  (cytosol_0)
   Note: PROTEIN_ASSOCIATION:(I3M17.fsa_assembly.RAST.CDS.1231 or I3M17.fsa_assembly.RAST.CDS.1080 or I3M17.fsa_assembly.RAST.CDS.1331 or I3M17.fsa_assembly.RAST.CDS.3989)

1717. S Hydroxydecanoyl CoA hydro lyase (I3M17_Kbase.sbml_R_rxn03245_c0)
   S Hydroxydecanoyl CoA <=> H2O + 2E Decenoyl CoA  (cytosol_0)
   Note: PROTEIN_ASSOCIATION:I3M17.fsa_assembly.RAST.CDS.823

1718. S 3 Hydroxydodecanoyl CoA hydro lyase (I3M17_Kbase.sbml_R_rxn02911_c0)
   S 3 Hydroxydodecanoyl CoA <=> H2O + 2E Dodecenoyl CoA  (cytosol_0)
   Note: PROTEIN_ASSOCIATION:I3M17.fsa_assembly.RAST.CDS.823

1719. R06605 (I3M17_Kbase.sbml_R_rxn04457_c0)
   5 Hydroxy 2 oxo 4 ureido 2 5 dihydro 1H imidazole 5 carboxylate => CO2 + R Allantoin  (cytosol_0)
   Note: PROTEIN_ASSOCIATION:Unknown

1720. 5 aminolevulinate hydro lyase adding 5 aminolevulinate and cyclizing porphobilinogen forming (I3M17_Kbase.sbml_R_rxn00029_c0)
   2 5 Aminolevulinate => H plus + 2 H2O + Porphobilinogen  (cytosol_0)
   Note: PROTEIN_ASSOCIATION:I3M17.fsa_assembly.RAST.CDS.2885

1721. porphobilinogen 4 2 carboxyethyl 3 carboxymethylpyrrol 2 ylmethyltransferase hydrolysing (I3M17_Kbase.sbml_R_rxn00060_c0)
   H2O + 4 Porphobilinogen => 4 NH3 + Hydroxymethylbilane  (cytosol_0)
   Note: PROTEIN_ASSOCIATION:I3M17.fsa_assembly.RAST.CDS.4276

1722. Hydroxymethylbilane hydro lyasecyclizing (I3M17_Kbase.sbml_R_rxn02264_c0)
   Hydroxymethylbilane <=> H2O + UroporphyrinogenIII  (cytosol_0)
   Note: PROTEIN_ASSOCIATION:I3M17.fsa_assembly.RAST.CDS.2289

1723. 11 methyl 3 hydroxy dodecanoyl ACP hydro lyase (I3M17_Kbase.sbml_R_rxn05398_c0)
   11 methyl 3 hydroxy dodecanoyl ACP <=> H2O + 11 methyl trans dodec 2 enoyl ACP  (cytosol_0)
   Note: PROTEIN_ASSOCIATION:(I3M17.fsa_assembly.RAST.CDS.2049 or I3M17.fsa_assembly.RAST.CDS.1107)

1724. L Arabinonate hydro lyase (I3M17_Kbase.sbml_R_rxn01828_c0)
   L Arabinonate => H2O + 2 Dehydro 3 deoxy L pentonate  (cytosol_0)
   Note: PROTEIN_ASSOCIATION:I3M17.fsa_assembly.RAST.CDS.2435

1725. D xylose aldose ketose isomerase (I3M17_Kbase.sbml_R_rxn01044_c0)
   Xylose <=> D Lyxulose  (cytosol_0)
   Note: PROTEIN_ASSOCIATION:I3M17.fsa_assembly.RAST.CDS.4055

1726. ATP D xylulose 5 phosphotransferase (I3M17_Kbase.sbml_R_rxn01199_c0)
   ATP + D Lyxulose => H plus + ADP + D Xylulose5 phosphate  (cytosol_0)
   Note: PROTEIN_ASSOCIATION:I3M17.fsa_assembly.RAST.CDS.4056

1727. D glucarate hydro lyase (I3M17_Kbase.sbml_R_rxn07845_c0)
   D Glucarate => H2O + 2 Dehydro 3 deoxy D glucarate  (cytosol_0)
   Note: PROTEIN_ASSOCIATION:I3M17.fsa_assembly.RAST.CDS.170

1728. 5 Carboxymethyl 2 hydroxymuconate delta2 delta4 2 oxo delta3 isomerase (I3M17_Kbase.sbml_R_rxn03040_c0)
   5 Carboxymethyl 2 hydroxymuconate <=> 5 Carboxy 2 oxohept 3 enedioate  (cytosol_0)
   Note: PROTEIN_ASSOCIATION:(I3M17.fsa_assembly.RAST.CDS.174 or I3M17.fsa_assembly.RAST.CDS.171)

1729. propanoyl CoA NADP plus 2 oxidoreductase (I3M17_Kbase.sbml_R_rxn00668_c0)
   NADPH + Acrylyl CoA <=> NADP + Propionyl CoA  (cytosol_0)
   Note: PROTEIN_ASSOCIATION:I3M17.fsa_assembly.RAST.CDS.4464

1730. 3 hydroxyacyl acyl carrier protein dehydratase n C12 1 (I3M17_Kbase.sbml_R_rxn07976_c0)
   R 3 hydroxy cis dodec 5 enoyl acyl carrier protein <=> H2O + trans 3 cis 5 dodecenoyl acyl carrier protein  (cytosol_0)
   Note: PROTEIN_ASSOCIATION:(I3M17.fsa_assembly.RAST.CDS.1107 or I3M17.fsa_assembly.RAST.CDS.2049)

1731. ATP GDP phosphotransferase (I3M17_Kbase.sbml_R_rxn00237_c0)
   ATP + GDP <=> ADP + GTP  (cytosol_0)
   Note: PROTEIN_ASSOCIATION:I3M17.fsa_assembly.RAST.CDS.2529

1732. Adenosine 5 monophosphate phosphohydrolase (I3M17_Kbase.sbml_R_rxn00132_c0)
   AMP + H2O => Adenosine + Phosphate  (cytosol_0)
   Note: PROTEIN_ASSOCIATION:I3M17.fsa_assembly.RAST.CDS.1838

1733. 2 Deoxy D glucose 6 phosphate phosphohydrolase (I3M17_Kbase.sbml_R_rxn01883_c0)
   H2O + 2 Deoxy D glucose 6 phosphate => H plus + Phosphate + 2 Deoxy D glucose  (cytosol_0)
   Note: PROTEIN_ASSOCIATION:I3M17.fsa_assembly.RAST.CDS.1034

1734. superoxide superoxide oxidoreductase (I3M17_Kbase.sbml_R_rxn00206_c0)
   O2 + H2O2 => 2 H plus + 2 O2  (cytosol_0)
   Note: PROTEIN_ASSOCIATION:(I3M17.fsa_assembly.RAST.CDS.4565 or I3M17.fsa_assembly.RAST.CDS.3539 or I3M17.fsa_assembly.RAST.CDS.2594)

1735. 14 methyl 3 hydroxy hexa decanoyl ACP hydro lyase (I3M17_Kbase.sbml_R_rxn05381_c0)
   14 methyl 3 hydroxy hexa decanoyl ACP <=> H2O + 14 methyl trans hexa dec 2 enoyl ACP  (cytosol_0)
   Note: PROTEIN_ASSOCIATION:(I3M17.fsa_assembly.RAST.CDS.2049 or I3M17.fsa_assembly.RAST.CDS.1107)

1736. GTP 7 8 8 9 dihydrolase (I3M17_Kbase.sbml_R_rxn00299_c0)
   H2O + GTP => H plus + Formate + 7 8 Dihydroneopterin 3 triphosphate  (cytosol_0)
   Note: PROTEIN_ASSOCIATION:(I3M17.fsa_assembly.RAST.CDS.2345 or I3M17.fsa_assembly.RAST.CDS.2104)

1737. 2 Amino 4 hydroxy 6 erythro 1 2 3 trihydroxypropyl dihydropteridine triphosphate phosphohydrolase alkaline optimum (I3M17_Kbase.sbml_R_rxn03167_c0)
   3 H2O + 7 8 Dihydroneopterin 3 triphosphate => 3 H plus + 3 Phosphate + Dihydroneopterin  (cytosol_0)
   Note: PROTEIN_ASSOCIATION:((I3M17.fsa_assembly.RAST.CDS.1342 or I3M17.fsa_assembly.RAST.CDS.3332 or I3M17.fsa_assembly.RAST.CDS.1338 or I3M17.fsa_assembly.RAST.CDS.3981 or I3M17.fsa_assembly.RAST.CDS.2189) or I3M17.fsa_assembly.RAST.CDS.4923)

1738. 2 amino 4 hydroxy 6 D erythro 1 2 3 trihydroxypropyl 7 8 dihydropteridine glycolaldehyde lyase (I3M17_Kbase.sbml_R_rxn02504_c0)
   Dihydroneopterin <=> Glycolaldehyde + 6 hydroxymethyl dihydropterin  (cytosol_0)
   Note: PROTEIN_ASSOCIATION:I3M17.fsa_assembly.RAST.CDS.2901

1739. ATP 2 amino 4 hydroxy 6 hydroxymethyl 7 8 dihydropteridine 6 pyrophosphotransferase (I3M17_Kbase.sbml_R_rxn02503_c0)
   ATP + 6 hydroxymethyl dihydropterin => 2 Amino 4 hydroxy 6 hydroxymethyl 7 8 dihydropteridinediphosphate + H plus + AMP  (cytosol_0)
   Note: PROTEIN_ASSOCIATION:I3M17.fsa_assembly.RAST.CDS.2033

1740. aldehyde dehydrogenase aminoacetaldehyde NAD (I3M17_Kbase.sbml_R_rxn05735_c0)
   NAD + H2O + Aminoacetaldehyde => 2 H plus + NADH + Glycine  (cytosol_0)
   Note: PROTEIN_ASSOCIATION:(I3M17.fsa_assembly.RAST.CDS.481 or I3M17.fsa_assembly.RAST.CDS.3724 or I3M17.fsa_assembly.RAST.CDS.785)

1741. R04175 (I3M17_Kbase.sbml_R_rxn02916_c0)
   2 Oxo 6 aminocaproate => H plus + H2O + delta1 Piperideine 2 carboxylate  (cytosol_0)
   Note: PROTEIN_ASSOCIATION:Unknown

1742. Cytidine 5 monophosphate phosphohydrolase (I3M17_Kbase.sbml_R_rxn00363_c0)
   CMP + H2O => Phosphate + Cytidine  (cytosol_0)
   Note: PROTEIN_ASSOCIATION:(I3M17.fsa_assembly.RAST.CDS.1838 or (I3M17.fsa_assembly.RAST.CDS.2837 or I3M17.fsa_assembly.RAST.CDS.4344))

1743. GTP cytidine 5 phosphotransferase (I3M17_Kbase.sbml_R_rxn00369_c0)
   GTP + Cytidine => H plus + CMP + GDP  (cytosol_0)
   Note: PROTEIN_ASSOCIATION:I3M17.fsa_assembly.RAST.CDS.4935

1744. ATP cytidine 5 phosphotransferase (I3M17_Kbase.sbml_R_rxn00365_c0)
   ATP + Cytidine => H plus + CMP + ADP  (cytosol_0)
   Note: PROTEIN_ASSOCIATION:I3M17.fsa_assembly.RAST.CDS.4935

1745. UTP cytidine 5 phosphotransferase (I3M17_Kbase.sbml_R_rxn00368_c0)
   Cytidine + UTP => H plus + UDP + CMP  (cytosol_0)
   Note: PROTEIN_ASSOCIATION:I3M17.fsa_assembly.RAST.CDS.4935

1746. RXN0 6979c (I3M17_Kbase.sbml_R_rxn12643_c0)
   H2O + Ala Leu => L Alanine + L Leucine  (cytosol_0)
   Note: PROTEIN_ASSOCIATION:(I3M17.fsa_assembly.RAST.CDS.4394 or I3M17.fsa_assembly.RAST.CDS.2940 or I3M17.fsa_assembly.RAST.CDS.3628)

1747. ATP L homoserine O phosphotransferase (I3M17_Kbase.sbml_R_rxn01300_c0)
   ATP + L Homoserine => H plus + ADP + O Phospho L homoserine  (cytosol_0)
   Note: PROTEIN_ASSOCIATION:I3M17.fsa_assembly.RAST.CDS.920

1748. O phospho L homoserine phosphate lyase adding waterL threonine forming (I3M17_Kbase.sbml_R_rxn01069_c0)
   H2O + O Phospho L homoserine => Phosphate + L Threonine  (cytosol_0)
   Note: PROTEIN_ASSOCIATION:I3M17.fsa_assembly.RAST.CDS.921

1749. R04336 (I3M17_Kbase.sbml_R_rxn03012_c0)
   L 2 Amino 6 oxopimelate => H plus + H2O + tetrahydrodipicolinate  (cytosol_0)
   Note: PROTEIN_ASSOCIATION:Unknown

1750. 1D myo Inositol 3 phosphate phosphohydrolase (I3M17_Kbase.sbml_R_rxn00883_c0)
   H2O + Inositol 3 phosphate => Phosphate + L Inositol  (cytosol_0)
   Note: PROTEIN_ASSOCIATION:(I3M17.fsa_assembly.RAST.CDS.2240 or I3M17.fsa_assembly.RAST.CDS.284)

1751. D Galacturonate aldose ketose isomerase (I3M17_Kbase.sbml_R_rxn01457_c0)
   D Galacturonate <=> D Tagaturonate  (cytosol_0)
   Note: PROTEIN_ASSOCIATION:I3M17.fsa_assembly.RAST.CDS.2847

1752. D Galacturonate aldose ketose isomerase (I3M17_Kbase.sbml_R_rxn15293_c0)
   galacturonate <=> D Tagaturonate  (cytosol_0)
   Note: PROTEIN_ASSOCIATION:I3M17.fsa_assembly.RAST.CDS.2847

1753. 15 methyl 3 hydroxy hexa decanoyl ACP hydro lyase (I3M17_Kbase.sbml_R_rxn05406_c0)
   15 methyl 3 hydroxy hexa decanoyl ACP <=> H2O + 15 methyl trans hexa dec 2 enoyl ACP  (cytosol_0)
   Note: PROTEIN_ASSOCIATION:(I3M17.fsa_assembly.RAST.CDS.2049 or I3M17.fsa_assembly.RAST.CDS.1107)

1754. myristoyl lipoteichoic acid synthesis n24 linked glucose substituted (I3M17_Kbase.sbml_R_rxn10299_c0)
   24 UDP glucose + Myristoyllipoteichoic acid n24 linked unsubstituted <=> 24 UDP + Myristoyllipoteichoic acid n24 linked glucose substituted  (cytosol_0)
   Note: PROTEIN_ASSOCIATION:I3M17.fsa_assembly.RAST.CDS.2155

1755. FACOAL170anteiso (I3M17_Kbase.sbml_R_rxn05251_c0)
   CoA + ATP + fa12 => PPi + AMP + fa12coa  (cytosol_0)
   Note: PROTEIN_ASSOCIATION:I3M17.fsa_assembly.RAST.CDS.1961

1756. UDP glucose 4 epimerase (I3M17_Kbase.sbml_R_rxn00214_c0)
   UDP glucose <=> UDP galactose  (cytosol_0)
   Note: PROTEIN_ASSOCIATION:(I3M17.fsa_assembly.RAST.CDS.5238 or I3M17.fsa_assembly.RAST.CDS.5222 or I3M17.fsa_assembly.RAST.CDS.4972 or I3M17.fsa_assembly.RAST.CDS.3242 or I3M17.fsa_assembly.RAST.CDS.2732 or I3M17.fsa_assembly.RAST.CDS.4575)

1757. 2 Hydroxy 6 oxonona 2 4 diene 1 9 dioate succinylhydrolase (I3M17_Kbase.sbml_R_rxn01895_c0)
   H2O + 2 Hydroxy 6 oxonona 2 4 diene 1 9 dioate => H plus + Succinate + Oxopent 4 enoate  (cytosol_0)
   Note: PROTEIN_ASSOCIATION:I3M17.fsa_assembly.RAST.CDS.1035

1758. carotenoid beta end group lyase decyclizing (I3M17_Kbase.sbml_R_rxn03646_c0)
   Lycopene <=> gamma Carotene  (cytosol_0)
   Note: PROTEIN_ASSOCIATION:I3M17.fsa_assembly.RAST.CDS.2652

1759. biotin CoA ligase AMP forming (I3M17_Kbase.sbml_R_rxn00792_c0)
   ATP + BIOT => PPi + Biotinyl 5 AMP  (cytosol_0)
   Note: PROTEIN_ASSOCIATION:I3M17.fsa_assembly.RAST.CDS.1870

1760. D Glucarate hydro lyase (I3M17_Kbase.sbml_R_rxn01989_c0)
   D Glucarate => H2O + 5 Dehydro 4 deoxy D glucarate  (cytosol_0)
   Note: PROTEIN_ASSOCIATION:I3M17.fsa_assembly.RAST.CDS.170

1761. ATP 2 dehydro 3 deoxy galactonokinase (I3M17_Kbase.sbml_R_rxn02429_c0)
   ATP + 2 Dehydro 3 deoxy D galactonate => H plus + ADP + 2 Dehydro 3 deoxy D galactonate 6 phosphate  (cytosol_0)
   Note: PROTEIN_ASSOCIATION:I3M17.fsa_assembly.RAST.CDS.475

1762. polyphosphate kinase (I3M17_Kbase.sbml_R_rxn09176_c0)
   ATP + Phosphate <=> PPi + ADP  (cytosol_0)
   Note: PROTEIN_ASSOCIATION:(I3M17.fsa_assembly.RAST.CDS.5100 or I3M17.fsa_assembly.RAST.CDS.4764)

1763. hydrogen peroxide hydrogen peroxide oxidoreductase (I3M17_Kbase.sbml_R_rxn00006_c0)
   2 H2O + O2 => 2 H2O2  (cytosol_0)
   Note: PROTEIN_ASSOCIATION:(I3M17.fsa_assembly.RAST.CDS.4141 or I3M17.fsa_assembly.RAST.CDS.5243 or I3M17.fsa_assembly.RAST.CDS.3095)

1764. Imidazole acetaldehyde NAD plus oxidoreductase (I3M17_Kbase.sbml_R_rxn02853_c0)
   NAD + H2O + Imidazole acetaldehyde => 2 H plus + NADH + 4 Imidazoleacetate  (cytosol_0)
   Note: PROTEIN_ASSOCIATION:(I3M17.fsa_assembly.RAST.CDS.785 or I3M17.fsa_assembly.RAST.CDS.3724 or I3M17.fsa_assembly.RAST.CDS.481)

1765. beta D Glucose 1 phosphate 1 6 phosphomutase (I3M17_Kbase.sbml_R_rxn01967_c0)
   beta D Glucose 1 phosphate <=> beta D Glucose 6 phosphate  (cytosol_0)
   Note: PROTEIN_ASSOCIATION:I3M17.fsa_assembly.RAST.CDS.2884

1766. Carbon dioxide ammonia ligase ADP forming carbamate phosphorylating (I3M17_Kbase.sbml_R_rxn00113_c0)
   2 ATP + CO2 + H2O + NH3 => 3 H plus + 2 ADP + Phosphate + Carbamoylphosphate  (cytosol_0)
   Note: PROTEIN_ASSOCIATION:I3M17.fsa_assembly.RAST.CDS.465

1767. Polyglycerol phosphate alpha glucosyltransferase (I3M17_Kbase.sbml_R_rxn10193_c0)
   45 UDP glucose + Prenol 45n teichoic acid <=> 45 UDP + Prenol 45n teichoic acid glucose substituted  (cytosol_0)
   Note: PROTEIN_ASSOCIATION:I3M17.fsa_assembly.RAST.CDS.2155

1768. fatty acid CoA ligase hexadecenoate peroxisomal (I3M17_Kbase.sbml_R_rxn09450_c0)
   CoA + ATP + hexadecenoate => PPi + AMP + Hexadecenoyl CoA  (cytosol_0)
   Note: PROTEIN_ASSOCIATION:I3M17.fsa_assembly.RAST.CDS.1961

1769. RXN0 382c (I3M17_Kbase.sbml_R_rxn08380_c0)
   ATP + 1 Deoxy D xylulose => H plus + ADP + 1 deoxy D xylulose5 phosphate  (cytosol_0)
   Note: PROTEIN_ASSOCIATION:I3M17.fsa_assembly.RAST.CDS.4056

1770. R06789 (I3M17_Kbase.sbml_R_rxn04604_c0)
   H2O + 2 Hydroxy 6 ketononatrienedioate => H plus + Fumarate + Oxopent 4 enoate  (cytosol_0)
   Note: PROTEIN_ASSOCIATION:I3M17.fsa_assembly.RAST.CDS.1035

1771. 2 3 Dihydroxy 3 methylpentanoate hydro lyase (I3M17_Kbase.sbml_R_rxn03437_c0)
   2 3 Dihydroxy 3 methylvalerate => H2O + 3MOP  (cytosol_0)
   Note: PROTEIN_ASSOCIATION:I3M17.fsa_assembly.RAST.CDS.4745

1772. 1D myo Inositol 4 phosphate phosphohydrolase (I3M17_Kbase.sbml_R_rxn00882_c0)
   H2O + Inositol 4 phosphate => Phosphate + L Inositol  (cytosol_0)
   Note: PROTEIN_ASSOCIATION:(I3M17.fsa_assembly.RAST.CDS.2240 or I3M17.fsa_assembly.RAST.CDS.284)

1773. S 3 Hydroxyisobutyryl CoA hydro lyase (I3M17_Kbase.sbml_R_rxn02949_c0)
   H2O + Methacrylyl CoA <=> S 3 Hydroxyisobutyryl CoA  (cytosol_0)
   Note: PROTEIN_ASSOCIATION:I3M17.fsa_assembly.RAST.CDS.823

1774. ADP ribose ribophosphohydrolase (I3M17_Kbase.sbml_R_rxn00775_c0)
   H2O + ADPribose => 2 H plus + AMP + ribose 5 phosphate  (cytosol_0)
   Note: PROTEIN_ASSOCIATION:(I3M17.fsa_assembly.RAST.CDS.806 or I3M17.fsa_assembly.RAST.CDS.4109)

1775. 2 5 dioxopentanoate NADP plus 5 oxidoreductase (I3M17_Kbase.sbml_R_rxn00196_c0)
   NADP + H2O + 2 5 Dioxopentanoate => 2 H plus + NADPH + 2 Oxoglutarate  (cytosol_0)
   Note: PROTEIN_ASSOCIATION:I3M17.fsa_assembly.RAST.CDS.2296

1776. 2S 3S 3 Hydroxy 2 methylbutanoyl CoA hydro liase (I3M17_Kbase.sbml_R_rxn02934_c0)
   2 methyl 3 hydroxy butyryl CoA <=> H2O + Tiglyl CoA  (cytosol_0)
   Note: PROTEIN_ASSOCIATION:I3M17.fsa_assembly.RAST.CDS.823

1777. O phospho L serine phosphohydrolase (I3M17_Kbase.sbml_R_rxn00420_c0)
   H2O + phosphoserine => L Serine + Phosphate  (cytosol_0)
   Note: PROTEIN_ASSOCIATION:I3M17.fsa_assembly.RAST.CDS.3114

1778. 3 hydroxyacyl acyl carrier protein dehydratase n C18 0 (I3M17_Kbase.sbml_R_rxn07979_c0)
   R 3 Hydroxyoctadecanoyl acyl carrierprotein <=> H2O + trans octadec 2 enoyl acyl carrier protein  (cytosol_0)
   Note: PROTEIN_ASSOCIATION:(I3M17.fsa_assembly.RAST.CDS.2049 or I3M17.fsa_assembly.RAST.CDS.1107)

1779. hydrogenobyrinic acid a c diamide cobalt cobalt ligase ADP forming (I3M17_Kbase.sbml_R_rxn03542_c0)
   ATP + H2O + Co2 plus + Hydrogenobyrinate diamide => 2 H plus + ADP + Phosphate + CobIIyrinate diamide  (cytosol_0)
   Note: PROTEIN_ASSOCIATION:I3M17.fsa_assembly.RAST.CDS.277

1780. 10 methyl 3 hydroxy dodecanoyl ACP hydro lyase (I3M17_Kbase.sbml_R_rxn05373_c0)
   10 methyl 3 hydroxy dodecanoyl ACP <=> H2O + 10 methyl trans dodec 2 enoyl ACP  (cytosol_0)
   Note: PROTEIN_ASSOCIATION:(I3M17.fsa_assembly.RAST.CDS.2049 or I3M17.fsa_assembly.RAST.CDS.1107)

1781. ATP sulfate adenylyltransferase (I3M17_Kbase.sbml_R_rxn00379_c0)
   ATP + Sulfate => PPi + APS  (cytosol_0)
   Note: PROTEIN_ASSOCIATION:(I3M17.fsa_assembly.RAST.CDS.4079 or I3M17.fsa_assembly.RAST.CDS.4078)